Biosynthesis of amino acids - Amphritea japonica
KEGG pathway ajp01230
Organism: Amphritea japonica (Prokaryotes > Bacteria > other Gammaproteobacteria > Amphritea)
Genes are placed on KEGG's reference pathway by orthology. The organism may not use every step.
Class: Pathway map

This map presents a modular architecture of the biosynthesis pathways of twenty amino acids, which may be viewed as consisting of the core part and its extensions. The core part is the KEGG module for conversion of three-carbon compounds from glyceraldehyde-3P to pyruvate, together with the pathways around serine and glycine. This KEGG module is the most conserved one in the KEGG MODULE database and is found in almost all the completely sequenced genomes. The extensions are the pathways containing the reaction modules RM001, RM033, RM032, and RM002 for biosynthesis of branched-chain amino acids (left) and basic amino acids (bottom), and the pathways for biosynthesis of histidine and aromatic amino acids (top right). It is interesting to note that the so-called essential amino acids that cannot be synthesized in human and other organisms generally appear in these extensions. Furthermore, the bottom extension of basic amino acids appears to be most divergent containing multiple pathways for lysine biosynthesis and multiple gene sets for arginine biosynthesis.

Valine/isoleucine biosynthesis, pyruvate => valine / 2-oxobutanoate => isoleucine (module M00019, complete in this genome)
1. Pyruvate => (S)-2-Acetolactate. (S)-2-Acetolactate + CO2 <=> 2 Pyruvate (R00226, EC 2.2.1.6). Catalysed by acetolactate synthase I/II/III large subunit: ilvB (AMJAP_3062); acetolactate synthase I/III small subunit: ilvH (AMJAP_3061).
2. (S)-2-Acetolactate <=> 3-Hydroxy-3-methyl-2-oxobutanoic acid (R05071, EC 1.1.1.86). Catalysed by ketol-acid reductoisomerase: ilvC (AMJAP_2492).
3. 3-Hydroxy-3-methyl-2-oxobutanoic acid => (R)-2,3-Dihydroxy-3-methylbutanoate. (R)-2,3-Dihydroxy-3-methylbutanoate + NADP+ <=> 3-Hydroxy-3-methyl-2-oxobutanoic acid + NADPH + H+ (R04440, EC 1.1.1.86). Catalysed by ketol-acid reductoisomerase: ilvC.
- Alternative to steps 2-3: (S)-2-Acetolactate => (R)-2,3-Dihydroxy-3-methylbutanoate. (R)-2,3-Dihydroxy-3-methylbutanoate + NADP+ <=> (S)-2-Acetolactate + NADPH + H+ (R04439, EC 1.1.1.86). Catalysed by ketol-acid reductoisomerase: ilvC.
4. (R)-2,3-Dihydroxy-3-methylbutanoate => 3-Methyl-2-oxobutanoic acid. (R)-2,3-Dihydroxy-3-methylbutanoate <=> 3-Methyl-2-oxobutanoic acid + H2O (R04441, EC 4.2.1.9). Catalysed by dihydroxy-acid dehydratase: ilvD (AMJAP_0188).
5. 3-Methyl-2-oxobutanoic acid <=> L-Valine. L-Valine + 2-Oxoglutarate <=> 3-Methyl-2-oxobutanoic acid + L-Glutamate (R01214, EC 2.6.1.42). Catalysed by branched-chain amino acid aminotransferase: ilvE (AMJAP_0201).
6. New starting compound: 2-Oxobutanoate => (S)-2-Aceto-2-hydroxybutanoate. Pyruvate + 2-Oxobutanoate <=> (S)-2-Aceto-2-hydroxybutanoate + CO2 (R08648, EC 2.2.1.6). Catalysed by acetolactate synthase I/II/III large subunit: ilvB; acetolactate synthase I/III small subunit: ilvH.
7. (S)-2-Aceto-2-hydroxybutanoate <=> (R)-3-Hydroxy-3-methyl-2-oxopentanoate (R05069, EC 1.1.1.86). Catalysed by ketol-acid reductoisomerase: ilvC.
8. (R)-3-Hydroxy-3-methyl-2-oxopentanoate => (R)-2,3-Dihydroxy-3-methylpentanoate. (R)-2,3-Dihydroxy-3-methylpentanoate + NADP+ <=> (R)-3-Hydroxy-3-methyl-2-oxopentanoate + NADPH + H+ (R05068, EC 1.1.1.86). Catalysed by ketol-acid reductoisomerase: ilvC.
9. (R)-2,3-Dihydroxy-3-methylpentanoate => (S)-3-Methyl-2-oxopentanoic acid. (R)-2,3-Dihydroxy-3-methylpentanoate <=> (S)-3-Methyl-2-oxopentanoic acid + H2O (R05070, EC 4.2.1.9). Catalysed by dihydroxy-acid dehydratase: ilvD.
10. (S)-3-Methyl-2-oxopentanoic acid <=> L-Isoleucine. L-Isoleucine + 2-Oxoglutarate <=> (S)-3-Methyl-2-oxopentanoic acid + L-Glutamate (R02199, EC 2.6.1.42). Catalysed by branched-chain amino acid aminotransferase: ilvE.

Lysine biosynthesis, succinyl-DAP pathway, aspartate => lysine (module M00016, complete in this genome)
1. L-Aspartate => 4-Phospho-L-aspartate. ATP + L-Aspartate <=> ADP + 4-Phospho-L-aspartate (R00480, EC 2.7.2.4). Catalysed by aspartate kinase: lysC (AMJAP_0526).
2. 4-Phospho-L-aspartate => L-Aspartate 4-semialdehyde. L-Aspartate 4-semialdehyde + Orthophosphate + NADP+ <=> 4-Phospho-L-aspartate + NADPH + H+ (R02291, EC 1.2.1.11). Catalysed by aspartate-semialdehyde dehydrogenase: asd (AMJAP_1796).
3. L-Aspartate 4-semialdehyde => (2S,4S)-4-Hydroxy-2,3,4,5-tetrahydrodipicolinate. L-Aspartate 4-semialdehyde + Pyruvate <=> (2S,4S)-4-Hydroxy-2,3,4,5-tetrahydrodipicolinate + H2O (R10147, EC 4.3.3.7). Catalysed by 4-hydroxy-tetrahydrodipicolinate synthase: dapA (AMJAP_1446).
4. (2S,4S)-4-Hydroxy-2,3,4,5-tetrahydrodipicolinate => 2,3,4,5-Tetrahydrodipicolinate. 2,3,4,5-Tetrahydrodipicolinate + NAD+ + H2O <=> (2S,4S)-4-Hydroxy-2,3,4,5-tetrahydrodipicolinate + NADH + H+ (R04198, EC 1.17.1.8). Catalysed by 4-hydroxy-tetrahydrodipicolinate reductase: dapB (AMJAP_0361). Alternatively: 2,3,4,5-Tetrahydrodipicolinate + NADP+ + H2O <=> (2S,4S)-4-Hydroxy-2,3,4,5-tetrahydrodipicolinate + NADPH + H+ (R04199, EC 1.17.1.8). Catalysed by 4-hydroxy-tetrahydrodipicolinate reductase: dapB.
5. 2,3,4,5-Tetrahydrodipicolinate => N-Succinyl-2-L-amino-6-oxoheptanedioate. Succinyl-CoA + 2,3,4,5-Tetrahydrodipicolinate + H2O <=> CoA + N-Succinyl-2-L-amino-6-oxoheptanedioate (R04365, EC 2.3.1.117). Catalysed by 2,3,4,5-tetrahydropyridine-2,6-dicarboxylate N-succinyltransferase: dapD (AMJAP_2886).
6. N-Succinyl-2-L-amino-6-oxoheptanedioate => N-Succinyl-LL-2,6-diaminoheptanedioate. N-Succinyl-LL-2,6-diaminoheptanedioate + 2-Oxoglutarate <=> N-Succinyl-2-L-amino-6-oxoheptanedioate + L-Glutamate (R04475, EC 2.6.1.17). Catalysed by acetylornithine/N-succinyldiaminopimelate aminotransferase: AMJAP_0338, AMJAP_2627; N-succinyldiaminopimelate aminotransferase: dapC (AMJAP_2884).
7. N-Succinyl-LL-2,6-diaminoheptanedioate => LL-2,6-Diaminoheptanedioate. N-Succinyl-LL-2,6-diaminoheptanedioate + H2O <=> Succinate + LL-2,6-Diaminoheptanedioate (R02734, EC 3.5.1.18). Catalysed by succinyl-diaminopimelate desuccinylase: dapE (AMJAP_2887).
8. LL-2,6-Diaminoheptanedioate <=> meso-2,6-Diaminoheptanedioate (R02735, EC 5.1.1.7). Catalysed by diaminopimelate epimerase: AMJAP_0219, AMJAP_3031.
9. meso-2,6-Diaminoheptanedioate => L-Lysine. meso-2,6-Diaminoheptanedioate <=> L-Lysine + CO2 (R00451, EC 4.1.1.20). Catalysed by diaminopimelate decarboxylase: lysA (AMJAP_0218).

Shikimate pathway, phosphoenolpyruvate + erythrose-4P => chorismate (module M00022, complete in this genome)
1. Phosphoenolpyruvate + D-Erythrose 4-phosphate => 2-Dehydro-3-deoxy-D-arabino-heptonate 7-phosphate. Phosphoenolpyruvate + D-Erythrose 4-phosphate + H2O <=> 2-Dehydro-3-deoxy-D-arabino-heptonate 7-phosphate + Orthophosphate (R01826, EC 2.5.1.54). Catalysed by 3-deoxy-7-phosphoheptulonate synthase: AMJAP_1761, AMJAP_2632.
2. 2-Dehydro-3-deoxy-D-arabino-heptonate 7-phosphate => 3-Dehydroquinate. 2-Dehydro-3-deoxy-D-arabino-heptonate 7-phosphate <=> 3-Dehydroquinate + Orthophosphate (R03083, EC 4.2.3.4). Catalysed by 3-dehydroquinate synthase: aroB (AMJAP_0304).
3. 3-Dehydroquinate => 3-Dehydroshikimate. 3-Dehydroquinate <=> 3-Dehydroshikimate + H2O (R03084, EC 4.2.1.10). Catalysed by 3-dehydroquinate dehydratase II: aroQ (AMJAP_2740).
4. 3-Dehydroshikimate => Shikimate. Shikimate + NADP+ <=> 3-Dehydroshikimate + NADPH + H+ (R02413, EC 1.1.1.25). Catalysed by shikimate dehydrogenase: aroE (AMJAP_0035).
5. Shikimate => Shikimate 3-phosphate. ATP + Shikimate <=> ADP + Shikimate 3-phosphate (R02412, EC 2.7.1.71). Catalysed by shikimate kinase: aroK (AMJAP_0303).
6. Shikimate 3-phosphate => 5-O-(1-Carboxyvinyl)-3-phosphoshikimate. Phosphoenolpyruvate + Shikimate 3-phosphate <=> Orthophosphate + 5-O-(1-Carboxyvinyl)-3-phosphoshikimate (R03460, EC 2.5.1.19). Catalysed by cyclohexadieny/prephenate dehydrogenase / 3-phosphoshikimate 1-carboxyvinyltransferase: aroA (AMJAP_0781).
7. 5-O-(1-Carboxyvinyl)-3-phosphoshikimate => Chorismate. 5-O-(1-Carboxyvinyl)-3-phosphoshikimate <=> Chorismate + Orthophosphate (R01714, EC 4.2.3.5). Catalysed by chorismate synthase: aroC (AMJAP_1813).

Histidine biosynthesis, PRPP => histidine (module M00026, complete in this genome)
1. 5-Phospho-alpha-D-ribose 1-diphosphate => 1-(5-Phospho-D-ribosyl)-ATP. 1-(5-Phospho-D-ribosyl)-ATP + Diphosphate <=> ATP + 5-Phospho-alpha-D-ribose 1-diphosphate (R01071, EC 2.4.2.17). Catalysed by ATP phosphoribosyltransferase: hisG (AMJAP_2680); ATP phosphoribosyltransferase regulatory subunit: hisZ (AMJAP_2811).
2. 1-(5-Phospho-D-ribosyl)-ATP => Phosphoribosyl-AMP. 1-(5-Phospho-D-ribosyl)-ATP + H2O <=> Phosphoribosyl-AMP + Diphosphate (R04035, EC 3.6.1.31). Catalysed by phosphoribosyl-ATP pyrophosphohydrolase: hisE (AMJAP_3310).
3. Phosphoribosyl-AMP => 5-(5-Phospho-D-ribosylaminoformimino)-1-(5-phosphoribosyl)-imidazole-4-carboxamide. Phosphoribosyl-AMP + H2O <=> 5-(5-Phospho-D-ribosylaminoformimino)-1-(5-phosphoribosyl)-imidazole-4-carboxamide (R04037, EC 3.5.4.19). Catalysed by phosphoribosyl-AMP cyclohydrolase: AMJAP_2419, AMJAP_3311.
4. 5-(5-Phospho-D-ribosylaminoformimino)-1-(5-phosphoribosyl)-imidazole-4-carboxamide <=> N-(5'-Phospho-D-1'-ribulosylformimino)-5-amino-1-(5''-phospho-D-ribosyl)-4-imidazolecarboxamide (R04640, EC 5.3.1.16). Catalysed by phosphoribosylformimino-5-aminoimidazole carboxamide ribotide isomerase: hisA (AMJAP_2579).
5. N-(5'-Phospho-D-1'-ribulosylformimino)-5-amino-1-(5''-phospho-D-ribosyl)-4-imidazolecarboxamide => D-erythro-1-(Imidazol-4-yl)glycerol 3-phosphate. N-(5'-Phospho-D-1'-ribulosylformimino)-5-amino-1-(5''-phospho-D-ribosyl)-4-imidazolecarboxamide + L-Glutamine <=> D-erythro-1-(Imidazol-4-yl)glycerol 3-phosphate + 1-(5'-Phosphoribosyl)-5-amino-4-imidazolecarboxamide + L-Glutamate (R04558, EC 4.3.2.10). Catalysed by imidazole glycerol-phosphate synthase subunit HisF: hisF (AMJAP_0117); imidazole glycerol-phosphate synthase subunit HisH: hisH (AMJAP_0116).
6. D-erythro-1-(Imidazol-4-yl)glycerol 3-phosphate => 3-(Imidazol-4-yl)-2-oxopropyl phosphate. D-erythro-1-(Imidazol-4-yl)glycerol 3-phosphate <=> 3-(Imidazol-4-yl)-2-oxopropyl phosphate + H2O (R03457, EC 4.2.1.19). Catalysed by imidazoleglycerol-phosphate dehydratase: hisB (AMJAP_0115).
7. 3-(Imidazol-4-yl)-2-oxopropyl phosphate => L-Histidinol phosphate. L-Histidinol phosphate + 2-Oxoglutarate <=> 3-(Imidazol-4-yl)-2-oxopropyl phosphate + L-Glutamate (R03243, EC 2.6.1.9). Catalysed by histidinol-phosphate aminotransferase: AMJAP_0780, AMJAP_1959.
8. L-Histidinol phosphate => L-Histidinol. Reaction R03013. No gene is listed for this step.
9. L-Histidinol => L-Histidinal. L-Histidinol + NAD+ <=> L-Histidinal + NADH + H+ (R03012, EC 1.1.1.23). Catalysed by histidinol dehydrogenase: hisD (AMJAP_2679).
10. L-Histidinal => L-Histidine. L-Histidinal + H2O + NAD+ <=> L-Histidine + NADH + H+ (R01163, EC 1.1.1.23). Catalysed by histidinol dehydrogenase: hisD.

Tryptophan biosynthesis, chorismate => tryptophan (module M00023, complete in this genome)
1. Chorismate => Anthranilate. Chorismate + Ammonia <=> Anthranilate + Pyruvate + H2O (R00985, EC 4.1.3.27). Catalysed by anthranilate synthase component I: trpE (AMJAP_0657); anthranilate synthase component II: trpG (AMJAP_0712). Alternatively: Chorismate + L-Glutamine <=> Anthranilate + Pyruvate + L-Glutamate (R00986, EC 4.1.3.27). Catalysed by anthranilate synthase component I: trpE; anthranilate synthase component II: trpG.
2. Anthranilate => N-(5-Phospho-D-ribosyl)anthranilate. N-(5-Phospho-D-ribosyl)anthranilate + Diphosphate <=> Anthranilate + 5-Phospho-alpha-D-ribose 1-diphosphate (R01073, EC 2.4.2.18). Catalysed by anthranilate phosphoribosyltransferase: trpD (AMJAP_0713).
3. N-(5-Phospho-D-ribosyl)anthranilate <=> 1-(2-Carboxyphenylamino)-1-deoxy-D-ribulose 5-phosphate (R03509, EC 5.3.1.24). Catalysed by phosphoribosylanthranilate isomerase: trpF (AMJAP_1793).
4. 1-(2-Carboxyphenylamino)-1-deoxy-D-ribulose 5-phosphate => Indoleglycerol phosphate. 1-(2-Carboxyphenylamino)-1-deoxy-D-ribulose 5-phosphate <=> Indoleglycerol phosphate + CO2 + H2O (R03508, EC 4.1.1.48). Catalysed by indole-3-glycerol phosphate synthase: trpC (AMJAP_0714).
5. Indoleglycerol phosphate => L-Tryptophan. L-Serine + Indoleglycerol phosphate <=> L-Tryptophan + D-Glyceraldehyde 3-phosphate + H2O (R02722, EC 4.2.1.20). Catalysed by tryptophan synthase alpha chain: trpA (AMJAP_1791); tryptophan synthase beta chain: AMJAP_1792, AMJAP_1888.

Ornithine biosynthesis, glutamate => ornithine (module M00028, complete in this genome)
1. L-Glutamate => N-Acetyl-L-glutamate. Acetyl-CoA + L-Glutamate <=> CoA + N-Acetyl-L-glutamate (R00259, EC 2.3.1.1). Catalysed by glutamate N-acetyltransferase / amino-acid N-acetyltransferase: argJ (AMJAP_0920); amino-acid N-acetyltransferase: argAB (AMJAP_0196).
2. N-Acetyl-L-glutamate => N-Acetyl-L-glutamate 5-phosphate. ATP + N-Acetyl-L-glutamate <=> ADP + N-Acetyl-L-glutamate 5-phosphate (R02649, EC 2.7.2.8). Catalysed by acetylglutamate kinase: argB (AMJAP_0806).
3. N-Acetyl-L-glutamate 5-phosphate => N-Acetyl-L-glutamate 5-semialdehyde. N-Acetyl-L-glutamate 5-semialdehyde + Orthophosphate + NADP+ <=> N-Acetyl-L-glutamate 5-phosphate + NADPH + H+ (R03443, EC 1.2.1.38). Catalysed by N-acetyl-gamma-glutamyl-phosphate reductase: argC (AMJAP_3069).
4. N-Acetyl-L-glutamate 5-semialdehyde => N-Acetylornithine. N-Acetylornithine + 2-Oxoglutarate <=> N-Acetyl-L-glutamate 5-semialdehyde + L-Glutamate (R02283, EC 2.6.1.11). Catalysed by acetylornithine/N-succinyldiaminopimelate aminotransferase: AMJAP_0338, AMJAP_2627.
5. N-Acetylornithine => L-Ornithine. N-Acetylornithine + H2O <=> Acetate + L-Ornithine (R00669, EC 3.5.1.16). Catalysed by acetylornithine deacetylase: argE (AMJAP_0197). Alternatively: N-Acetylornithine + L-Glutamate <=> L-Ornithine + N-Acetyl-L-glutamate (R02282, EC 2.3.1.35). Catalysed by glutamate N-acetyltransferase / amino-acid N-acetyltransferase: argJ.

Glycolysis, core module involving three-carbon compounds (module M00002, complete in this genome)
1. Glycerone phosphate <=> D-Glyceraldehyde 3-phosphate. D-Glyceraldehyde 3-phosphate <=> Glycerone phosphate (R01015, EC 5.3.1.1). Catalysed by triosephosphate isomerase (TIM): tpiA (AMJAP_3120).
2. D-Glyceraldehyde 3-phosphate <=> 3-Phospho-D-glyceroyl phosphate. D-Glyceraldehyde 3-phosphate + Orthophosphate + NAD+ <=> 3-Phospho-D-glyceroyl phosphate + NADH + H+ (R01061, EC 1.2.1.12). Catalysed by glyceraldehyde 3-phosphate dehydrogenase (phosphorylating): AMJAP_1483, AMJAP_1643.
3. 3-Phospho-D-glyceroyl phosphate <=> 3-Phospho-D-glycerate. ATP + 3-Phospho-D-glycerate <=> ADP + 3-Phospho-D-glyceroyl phosphate (R01512, EC 2.7.2.3). Catalysed by phosphoglycerate kinase: pgk (AMJAP_0257).
4. 3-Phospho-D-glycerate <=> 2-Phospho-D-glycerate. 2-Phospho-D-glycerate <=> 3-Phospho-D-glycerate (R01518, EC 5.4.2.12). Catalysed by 2,3-bisphosphoglycerate-independent phosphoglycerate mutase: gpmI (AMJAP_0800).
5. 2-Phospho-D-glycerate <=> Phosphoenolpyruvate. 2-Phospho-D-glycerate <=> Phosphoenolpyruvate + H2O (R00658, EC 4.2.1.11). Catalysed by enolase 1/2/3: eno (AMJAP_0491).
6. Phosphoenolpyruvate => Pyruvate. ATP + Pyruvate <=> ADP + Phosphoenolpyruvate (R00200, EC 2.7.1.40). Catalysed by pyruvate kinase: pyk (AMJAP_3279).

Threonine biosynthesis, aspartate => homoserine => threonine (module M00018, complete in this genome)
1. L-Aspartate => 4-Phospho-L-aspartate. Reaction R00480 (lysC), as in step 1 of module M00016.
2. 4-Phospho-L-aspartate => L-Aspartate 4-semialdehyde. Reaction R02291 (asd), as in step 2 of module M00016.
3. L-Aspartate 4-semialdehyde => L-Homoserine. L-Homoserine + NAD+ <=> L-Aspartate 4-semialdehyde + NADH + H+ (R01773, EC 1.1.1.3). Catalysed by homoserine dehydrogenase: AMJAP_0388. Alternatively: L-Homoserine + NADP+ <=> L-Aspartate 4-semialdehyde + NADPH + H+ (R01775, EC 1.1.1.3). Catalysed by homoserine dehydrogenase: AMJAP_0388.
4. L-Homoserine => O-Phospho-L-homoserine. ATP + L-Homoserine <=> ADP + O-Phospho-L-homoserine (R01771, EC 2.7.1.39). Catalysed by phosphoserine / homoserine phosphotransferase: thrH (AMJAP_1750); homoserine kinase type II: AMJAP_2294, thrB2 (AMJAP_3319).
5. O-Phospho-L-homoserine => L-Threonine. O-Phospho-L-homoserine + H2O <=> L-Threonine + Orthophosphate (R01466, EC 4.2.3.1). Catalysed by threonine synthase: thrC (AMJAP_0389).

Pentose phosphate pathway, non-oxidative phase, fructose-6P => ribose-5P (module M00007, complete in this genome)
1. D-Fructose 6-phosphate + D-Glyceraldehyde 3-phosphate <=> D-Erythrose 4-phosphate + D-Xylulose 5-phosphate (R01067, EC 2.2.1.1). Catalysed by transketolase: tktA (AMJAP_0255).
2. D-Erythrose 4-phosphate + D-Fructose 6-phosphate <=> Sedoheptulose 7-phosphate + D-Glyceraldehyde 3-phosphate. Sedoheptulose 7-phosphate + D-Glyceraldehyde 3-phosphate <=> D-Erythrose 4-phosphate + D-Fructose 6-phosphate (R08575, EC 2.2.1.2). Catalysed by transaldolase: talA (AMJAP_2242).
3. Sedoheptulose 7-phosphate + D-Glyceraldehyde 3-phosphate <=> D-Ribose 5-phosphate + D-Xylulose 5-phosphate (R01641, EC 2.2.1.1). Catalysed by transketolase: tktA.
4. D-Xylulose 5-phosphate <=> D-Ribulose 5-phosphate. D-Ribulose 5-phosphate <=> D-Xylulose 5-phosphate (R01529, EC 5.1.3.1). Catalysed by ribulose-phosphate 3-epimerase: rpe (AMJAP_0654).
5. D-Ribulose 5-phosphate <=> D-Ribose 5-phosphate. D-Ribose 5-phosphate <=> D-Ribulose 5-phosphate (R01056, EC 5.3.1.6). Catalysed by ribose 5-phosphate isomerase A: rpiA (AMJAP_3263).

Serine biosynthesis, glycerate-3P => serine (module M00020, complete in this genome)
1. 3-Phospho-D-glycerate <=> 3-Phosphonooxypyruvate. 3-Phospho-D-glycerate + NAD+ <=> 3-Phosphonooxypyruvate + NADH + H+ (R01513, EC 1.1.1.95). Catalysed by D-3-phosphoglycerate dehydrogenase / 2-oxoglutarate reductase: serA (AMJAP_0281).
2. 3-Phosphonooxypyruvate <=> O-Phospho-L-serine. O-Phospho-L-serine + 2-Oxoglutarate <=> 3-Phosphonooxypyruvate + L-Glutamate (R04173, EC 2.6.1.52). Catalysed by phosphoserine aminotransferase: serC (AMJAP_0778).
3. O-Phospho-L-serine => L-Serine. O-Phospho-L-serine + H2O <=> L-Serine + Orthophosphate (R00582, EC 3.1.3.3). Catalysed by phosphoserine phosphatase: serB (AMJAP_2949); phosphoserine / homoserine phosphotransferase: thrH.

Citrate cycle, first carbon oxidation, oxaloacetate => 2-oxoglutarate (module M00010, complete in this genome)
1. Oxaloacetate + Acetyl-CoA => Citrate. Citrate + CoA <=> Acetyl-CoA + H2O + Oxaloacetate (R00351, EC 2.3.3.1, 2.3.3.5). Catalysed by citrate synthase: gltA (AMJAP_1378); 2-methylcitrate synthase: prpC (AMJAP_1737).
2. Citrate => Isocitrate. Citrate <=> cis-Aconitate + H2O (R01325, EC 4.2.1.3). Catalysed by aconitate hydratase: AMJAP_1772; aconitate hydratase 2 / 2-methylisocitrate dehydratase: acnB (AMJAP_1771). Then: Isocitrate <=> cis-Aconitate + H2O (R01900, EC 4.2.1.3). Catalysed by aconitate hydratase: AMJAP_1772; aconitate hydratase 2 / 2-methylisocitrate dehydratase: acnB. Alternatively: Citrate <=> Isocitrate (R01324, EC 4.2.1.3). Catalysed by aconitate hydratase: AMJAP_1772; aconitate hydratase 2 / 2-methylisocitrate dehydratase: acnB.
3. Isocitrate => 2-Oxoglutarate. Isocitrate + NADP+ <=> Oxalosuccinate + NADPH + H+ (R01899, EC 1.1.1.42). Catalysed by isocitrate dehydrogenase: icd (AMJAP_1762). Then: Oxalosuccinate <=> 2-Oxoglutarate + CO2 (R00268, EC 1.1.1.42). Catalysed by isocitrate dehydrogenase: icd. Alternatively: Isocitrate + NADP+ <=> 2-Oxoglutarate + CO2 + NADPH + H+ (R00267, EC 1.1.1.42). Catalysed by isocitrate dehydrogenase: icd.

Proline biosynthesis, glutamate => proline (module M00015, complete in this genome)
1. L-Glutamate => L-Glutamyl 5-phosphate. ATP + L-Glutamate <=> ADP + L-Glutamyl 5-phosphate (R00239, EC 2.7.2.11). Catalysed by glutamate 5-kinase: proB (AMJAP_3156).
2. L-Glutamyl 5-phosphate => L-Glutamate 5-semialdehyde. L-Glutamate 5-semialdehyde + Orthophosphate + NADP+ <=> L-Glutamyl 5-phosphate + NADPH + H+ (R03313, EC 1.2.1.41). Catalysed by glutamate-5-semialdehyde dehydrogenase: proA (AMJAP_0414).
3. L-Glutamate 5-semialdehyde => (S)-1-Pyrroline-5-carboxylate. L-Glutamate 5-semialdehyde <=> (S)-1-Pyrroline-5-carboxylate + H2O (R03314). Non-enzymatic.
4. (S)-1-Pyrroline-5-carboxylate => L-Proline. L-Proline + NADP+ <=> (S)-1-Pyrroline-5-carboxylate + NADPH + H+ (R01251, EC 1.5.1.2). Catalysed by pyrroline-5-carboxylate reductase: AMJAP_0242, AMJAP_2386.

Arginine biosynthesis, ornithine => arginine (module M00844, complete in this genome)
1. Carbamoyl phosphate + L-Ornithine => L-Citrulline. Carbamoyl phosphate + L-Ornithine <=> Orthophosphate + L-Citrulline (R01398, EC 2.1.3.3). Catalysed by ornithine carbamoyltransferase: argF (AMJAP_2628).
2. L-Citrulline + L-Aspartate => N-(L-Arginino)succinate. ATP + L-Citrulline + L-Aspartate <=> AMP + Diphosphate + N-(L-Arginino)succinate (R01954, EC 6.3.4.5). Catalysed by argininosuccinate synthase: argG (AMJAP_2622).
3. N-(L-Arginino)succinate => L-Arginine + Fumarate. N-(L-Arginino)succinate <=> Fumarate + L-Arginine (R01086, EC 4.3.2.1). Catalysed by argininosuccinate lyase: argH (AMJAP_3239).

Cysteine biosynthesis, serine => cysteine (module M00021, complete in this genome)
1. L-Serine => O-Acetyl-L-serine. L-Serine + Acetyl-CoA <=> O-Acetyl-L-serine + CoA (R00586, EC 2.3.1.30). Catalysed by serine O-acetyltransferase: cysE (AMJAP_0360).
2. O-Acetyl-L-serine + Hydrogen sulfide => L-Cysteine. O-Acetyl-L-serine + Hydrogen sulfide <=> L-Cysteine + Acetate (R00897, EC 2.5.1.47). Catalysed by cysteine synthase: AMJAP_0953, AMJAP_2078.

Methionine biosynthesis, aspartate => homoserine => methionine (module M00017, partly present)
1. L-Aspartate => 4-Phospho-L-aspartate. Reaction R00480 (lysC), as in step 1 of module M00016.
2. 4-Phospho-L-aspartate => L-Aspartate 4-semialdehyde. Reaction R02291 (asd), as in step 2 of module M00016.
3. L-Aspartate 4-semialdehyde => L-Homoserine. Reaction R01773 (AMJAP_0388), as in step 3 of module M00018. Alternatively: Reaction R01775 (AMJAP_0388), as in step 3 of module M00018.
4. L-Homoserine => O-Succinyl-L-homoserine. Succinyl-CoA + L-Homoserine <=> CoA + O-Succinyl-L-homoserine (R01777, EC 2.3.1.46). Catalysed by homoserine O-acetyltransferase/O-succinyltransferase: metX (AMJAP_0239).
5. O-Succinyl-L-homoserine => L-Cystathionine. Reaction R03260. No gene is listed for this step.
6. From the product of step 3: L-Homoserine => O-Phospho-L-homoserine. Reaction R01771 (thrH, AMJAP_2294, thrB2), as in step 4 of module M00018.
7. O-Phospho-L-homoserine => L-Cystathionine. Reaction R13363. No gene is listed for this step.
8. L-Cystathionine => L-Homocysteine. L-Cystathionine + H2O <=> L-Homocysteine + Ammonia + Pyruvate (R01286, EC 4.4.1.13). Catalysed by cysteine-S-conjugate beta-lyase: patB (AMJAP_0454).
9. L-Homocysteine => L-Methionine. 5-Methyltetrahydrofolate + L-Homocysteine <=> Tetrahydrofolate + L-Methionine (R00946, EC 2.1.1.13). Catalysed by 5-methyltetrahydrofolate--homocysteine methyltransferase: metH (AMJAP_1676). Alternatively: 5-Methyltetrahydropteroyltri-L-glutamate + L-Homocysteine <=> Tetrahydropteroyltri-L-glutamate + L-Methionine (R04405, EC 2.1.1.14). Catalysed by 5-methyltetrahydropteroyltriglutamate--homocysteine methyltransferase: metE (AMJAP_2316).

Isoleucine biosynthesis, pyruvate => 2-oxobutanoate (module M00535, partly present)
1. Pyruvate => (R)-2-Methylmalate. Reaction R07399. No gene is listed for this step.
2. (R)-2-Methylmalate => 2-Methylmaleate. (R)-2-Methylmalate <=> 2-Methylmaleate + H2O (R03896, EC 4.2.1.35). Catalysed by 3-isopropylmalate/(R)-2-methylmalate dehydratase large subunit: leuC (AMJAP_1799); 3-isopropylmalate/(R)-2-methylmalate dehydratase small subunit: leuD (AMJAP_1798).
3. 2-Methylmaleate => D-erythro-3-Methylmalate. 2-Methylmaleate + H2O <=> D-erythro-3-Methylmalate (R03898, EC 4.2.1.35). Catalysed by 3-isopropylmalate/(R)-2-methylmalate dehydratase large subunit: leuC; 3-isopropylmalate/(R)-2-methylmalate dehydratase small subunit: leuD.
4. D-erythro-3-Methylmalate => 2-Oxobutanoate. 2-Oxobutanoate + CO2 + NADH + H+ <=> D-erythro-3-Methylmalate + NAD+ (R00994, EC 1.1.1.85). Catalysed by 3-isopropylmalate dehydrogenase: leuB (AMJAP_1797).

Cysteine biosynthesis, methionine => cysteine (module M00609, partly present)
1. L-Methionine => S-Adenosyl-L-methionine. Orthophosphate + Diphosphate + S-Adenosyl-L-methionine <=> ATP + L-Methionine + H2O (R00177, EC 2.5.1.6). Catalysed by S-adenosylmethionine synthetase: metK (AMJAP_0254).
2. S-Adenosyl-L-methionine => S-Adenosyl-L-homocysteine. Reaction R10404. No gene is listed for this step.
3. S-Adenosyl-L-homocysteine => S-Ribosyl-L-homocysteine. S-Adenosyl-L-homocysteine + H2O <=> S-Ribosyl-L-homocysteine + Adenine (R00194, EC 3.2.2.9). Catalysed by adenosylhomocysteine nucleosidase: mtnN (AMJAP_1635).
4. S-Ribosyl-L-homocysteine => L-Homocysteine. S-Ribosyl-L-homocysteine <=> (S)-4,5-Dihydroxypentane-2,3-dione + L-Homocysteine (R01291, EC 4.4.1.21). Catalysed by S-ribosylhomocysteine lyase: luxS (AMJAP_2900).
5. L-Homocysteine => L-Cystathionine. Reaction R10305. No gene is listed for this step.
6. L-Cystathionine => L-Cysteine. Reaction R01001. No gene is listed for this step.

Tyrosine biosynthesis, chorismate => arogenate => tyrosine (module M00040, partly present)
1. Chorismate <=> Prephenate (R01715, EC 5.4.99.5). Catalysed by chorismate mutase / prephenate dehydratase: pheA (AMJAP_0779).
2. Prephenate => L-Arogenate. Reaction R01731. No gene is listed for this step.
3. L-Arogenate => L-Tyrosine. L-Arogenate + NAD+ <=> L-Tyrosine + CO2 + NADH + H+ (R00732, EC 1.3.1.43). Catalysed by cyclohexadieny/prephenate dehydrogenase / 3-phosphoshikimate 1-carboxyvinyltransferase: aroA.

Formaldehyde assimilation, ribulose monophosphate pathway (module M00345, partly present)
1. D-Ribulose 5-phosphate + Formaldehyde <=> D-arabino-Hex-3-ulose 6-phosphate. Reaction R05338. No gene is listed for this step.
2. D-arabino-Hex-3-ulose 6-phosphate <=> D-Fructose 6-phosphate. Reaction R05339. No gene is listed for this step.
3. D-Fructose 6-phosphate <=> D-Fructose 1,6-bisphosphate. ATP + D-Fructose 6-phosphate <=> ADP + D-Fructose 1,6-bisphosphate (R00756, EC 2.7.1.11). Catalysed by 6-phosphofructokinase 1: pfkA (AMJAP_0827).
4. D-Fructose 1,6-bisphosphate <=> D-Glyceraldehyde 3-phosphate. D-Fructose 1,6-bisphosphate <=> Glycerone phosphate + D-Glyceraldehyde 3-phosphate (R01068, EC 4.1.2.13). Catalysed by fructose-bisphosphate aldolase, class II: fbaA (AMJAP_0258).

Further reactions
- N-Acetyl-L-citrulline => L-Citrulline. N-Acetyl-L-citrulline + H2O <=> Acetate + L-Citrulline (R09107, EC 3.5.1.16). Catalysed by acetylornithine deacetylase: argE.
- L-Threonine => 2-Oxobutanoate. L-Threonine <=> 2-Oxobutanoate + Ammonia (R00996, EC 4.3.1.19). Catalysed by threonine dehydratase: ilvA (AMJAP_3264).
- Prephenate => Phenylpyruvate. Prephenate <=> Phenylpyruvate + H2O + CO2 (R01373, EC 4.2.1.51). Catalysed by prephenate dehydratase: pheA2 (AMJAP_1026); chorismate mutase / prephenate dehydratase: pheA.
- Phenylpyruvate => L-Phenylalanine. L-Phenylalanine + 2-Oxoglutarate <=> Phenylpyruvate + L-Glutamate (R00694, EC 2.6.1.1, 2.6.1.9). Catalysed by aspartate aminotransferase: aspB (AMJAP_1167); aspartate aminotransferase: AMJAP_0118; histidinol-phosphate aminotransferase: AMJAP_0780, AMJAP_1959.
- Prephenate => 3-(4-Hydroxyphenyl)pyruvate. Prephenate + NAD+ <=> 3-(4-Hydroxyphenyl)pyruvate + CO2 + NADH + H+ (R01728, EC 1.3.1.12). Catalysed by cyclohexadieny/prephenate dehydrogenase / 3-phosphoshikimate 1-carboxyvinyltransferase: aroA.
- 3-(4-Hydroxyphenyl)pyruvate => L-Tyrosine. L-Tyrosine + 2-Oxoglutarate <=> 3-(4-Hydroxyphenyl)pyruvate + L-Glutamate (R00734, EC 2.6.1.1, 2.6.1.9). Catalysed by aspartate aminotransferase: aspB; aspartate aminotransferase: AMJAP_0118; histidinol-phosphate aminotransferase: AMJAP_0780, AMJAP_1959.
- L-Arogenate => L-Phenylalanine. L-Arogenate <=> L-Phenylalanine + H2O + CO2 (R00691, EC 4.2.1.51). Catalysed by prephenate dehydratase: pheA2; chorismate mutase / prephenate dehydratase: pheA.
- D-Ribose 5-phosphate => 5-Phospho-alpha-D-ribose 1-diphosphate. ATP + D-Ribose 5-phosphate <=> AMP + 5-Phospho-alpha-D-ribose 1-diphosphate (R01049, EC 2.7.6.1). Catalysed by ribose-phosphate pyrophosphokinase: AMJAP_2644, AMJAP_2942.
- L-Aspartate 4-semialdehyde => L-2,4-Diaminobutanoate. L-Glutamate + L-Aspartate 4-semialdehyde <=> 2-Oxoglutarate + L-2,4-Diaminobutanoate (R06977, EC 2.6.1.76). Catalysed by diaminobutyrate-2-oxoglutarate transaminase: ectB (AMJAP_2298).
- 3-Methyl-2-oxobutanoic acid => alpha-Isopropylmalate. alpha-Isopropylmalate + CoA <=> Acetyl-CoA + 3-Methyl-2-oxobutanoic acid + H2O (R01213, EC 2.3.3.13). Catalysed by 2-isopropylmalate synthase: AMJAP_0455, AMJAP_1037.
- alpha-Isopropylmalate => (2R,3S)-3-Isopropylmalate. (2R,3S)-3-Isopropylmalate <=> alpha-Isopropylmalate (R10170, EC 4.2.1.33). Catalysed by 3-isopropylmalate/(R)-2-methylmalate dehydratase large subunit: leuC; 3-isopropylmalate/(R)-2-methylmalate dehydratase small subunit: leuD.
- (2R,3S)-3-Isopropylmalate => 4-Methyl-2-oxopentanoate. (2R,3S)-3-Isopropylmalate + NAD+ <=> 4-Methyl-2-oxopentanoate + CO2 + NADH + H+ (R10052, EC 1.1.1.85). Catalysed by 3-isopropylmalate dehydrogenase: leuB.
- L-Aspartate <=> Oxaloacetate. L-Aspartate + 2-Oxoglutarate <=> Oxaloacetate + L-Glutamate (R00355, EC 2.6.1.1). Catalysed by aspartate aminotransferase: aspB; aspartate aminotransferase: AMJAP_0118.
- L-Glutamate => L-Glutamine. ATP + L-Glutamate + Ammonia <=> ADP + Orthophosphate + L-Glutamine (R00253, EC 6.3.1.2). Catalysed by glutamine synthetase: AMJAP_0793, AMJAP_1551, AMJAP_2126.
- L-Glutamine => L-Glutamate. 2 L-Glutamate + NADP+ <=> L-Glutamine + 2-Oxoglutarate + NADPH + H+ (R00114, EC 1.4.1.13). Catalysed by glutamate synthase (NADPH) large chain: gltB (AMJAP_0306); glutamate synthase (NADPH) small chain: gltD (AMJAP_0307).
- Glycine <=> L-Serine. 5,10-Methylenetetrahydrofolate + Glycine + H2O <=> Tetrahydrofolate + L-Serine (R00945, EC 2.1.2.1). Catalysed by glycine hydroxymethyltransferase: AMJAP_0314, AMJAP_2288, AMJAP_2411.
- L-Serine => Pyruvate. L-Serine <=> Pyruvate + Ammonia (R00220, EC 4.3.1.17, 4.3.1.19). Catalysed by L-serine dehydratase: AMJAP_2289, AMJAP_2405; threonine dehydratase: ilvA.
- 2-Oxoglutarate <=> L-Glutamate. L-Alanine + 2-Oxoglutarate <=> Pyruvate + L-Glutamate (R00258, EC 2.6.1.2). Catalysed by alanine-synthesizing transaminase: alaA (AMJAP_1943).
- (S)-1-Pyrroline-5-carboxylate => L-Proline. L-Proline + NAD+ <=> (S)-1-Pyrroline-5-carboxylate + NADH + H+ (R01248, EC 1.5.1.2). Catalysed by pyrroline-5-carboxylate reductase: AMJAP_0242, AMJAP_2386.
- O-Phospho-L-serine => L-Cysteine. O-Phospho-L-serine + Hydrogen sulfide <=> L-Cysteine + Orthophosphate (R07274, EC 2.5.1.47). Catalysed by cysteine synthase: AMJAP_0953, AMJAP_2078.
- O-Acetyl-L-serine => S-Sulfo-L-cysteine. O-Acetyl-L-serine + Thiosulfate <=> S-Sulfo-L-cysteine + Acetate (R03132, EC 2.5.1.144). Catalysed by S-sulfo-L-cysteine synthase (O-acetyl-L-serine-dependent): cysM (AMJAP_2775).
- L-Histidinol => L-Histidine. L-Histidinol + 2 NAD+ + H2O <=> L-Histidine + 2 NADH + 2 H+ (R01158, EC 1.1.1.23). Catalysed by histidinol dehydrogenase: hisD.
- L-Leucine <=> 4-Methyl-2-oxopentanoate. L-Leucine + 2-Oxoglutarate <=> 4-Methyl-2-oxopentanoate + L-Glutamate (R01090, EC 2.6.1.42). Catalysed by branched-chain amino acid aminotransferase: ilvE.

Modules complete in this genome
- Valine/isoleucine biosynthesis, pyruvate => valine / 2-oxobutanoate => isoleucine (M00019)
- Serine biosynthesis, glycerate-3P => serine (M00020)
- Cysteine biosynthesis, serine => cysteine (M00021)
- Shikimate pathway, phosphoenolpyruvate + erythrose-4P => chorismate (M00022)
- Tryptophan biosynthesis, chorismate => tryptophan (M00023)
- Histidine biosynthesis, PRPP => histidine (M00026)
- Ornithine biosynthesis, glutamate => ornithine (M00028)
- Ectoine biosynthesis, aspartate => ectoine (M00033)
- Citrate cycle, first carbon oxidation, oxaloacetate => 2-oxoglutarate (M00010)
- Glycolysis, core module involving three-carbon compounds (M00002)
- PRPP biosynthesis, ribose-5P => PRPP (M00005)
- Pentose phosphate pathway, non-oxidative phase, fructose-6P => ribose-5P (M00007)
- Proline biosynthesis, glutamate => proline (M00015)
- Lysine biosynthesis, succinyl-DAP pathway, aspartate => lysine (M00016)
- Threonine biosynthesis, aspartate => homoserine => threonine (M00018)
- Isoleucine biosynthesis, threonine => 2-oxobutanoate => isoleucine (M00570)
- Leucine biosynthesis, 2-oxoisovalerate => 2-oxoisocaproate (M00432)
- Arginine biosynthesis, ornithine => arginine (M00844)
